Fatty acid degradation - Arthrobacter sp. YN
KEGG pathway arn00071
Organism: Arthrobacter sp. YN (Prokaryotes > Bacteria > Actinomycetota > Arthrobacter)
Derived from the reference map by orthology, which does not show that the pathway is active here.
Only part of this genome's gene assignments is listed here.
Class: Metabolism > Lipid metabolism

## beta-Oxidation (module M00087, partly present)
1) Palmitoyl-CoA => trans-Hexadec-2-enoyl-CoA. Palmitoyl-CoA + FAD <=> trans-Hexadec-2-enoyl-CoA + FADH2 (R01279, EC 1.3.3.6). Catalysed by acyl-CoA oxidase: CGK93_12455.
2) trans-Hexadec-2-enoyl-CoA <=> (S)-3-Hydroxyhexadecanoyl-CoA. (S)-3-Hydroxyhexadecanoyl-CoA <=> trans-Hexadec-2-enoyl-CoA + H2O (R04738, EC 4.2.1.17). Catalysed by enoyl-CoA hydratase: CGK93_02540.
3) (S)-3-Hydroxyhexadecanoyl-CoA <=> 3-Oxopalmitoyl-CoA. Reaction R04737.
4) 3-Oxopalmitoyl-CoA <=> Tetradecanoyl-CoA + Acetyl-CoA. Tetradecanoyl-CoA + Acetyl-CoA <=> CoA + 3-Oxopalmitoyl-CoA (R03991, EC 2.3.1.16). Catalysed by acetyl-CoA acyltransferase: CGK93_09235.
5) Tetradecanoyl-CoA => trans-Tetradec-2-enoyl-CoA. Tetradecanoyl-CoA + FAD <=> trans-Tetradec-2-enoyl-CoA + FADH2 (R03990, EC 1.3.3.6). Catalysed by acyl-CoA oxidase: CGK93_12455.
6) trans-Tetradec-2-enoyl-CoA <=> (S)-3-Hydroxytetradecanoyl-CoA. (S)-3-Hydroxytetradecanoyl-CoA <=> trans-Tetradec-2-enoyl-CoA + H2O (R04740, EC 4.2.1.17). Catalysed by enoyl-CoA hydratase: CGK93_02540.
7) (S)-3-Hydroxytetradecanoyl-CoA <=> 3-Oxotetradecanoyl-CoA. Reaction R04739.
8) 3-Oxotetradecanoyl-CoA <=> Lauroyl-CoA + Acetyl-CoA. Lauroyl-CoA + Acetyl-CoA <=> CoA + 3-Oxotetradecanoyl-CoA (R03858, EC 2.3.1.16). Catalysed by acetyl-CoA acyltransferase: CGK93_09235.
9) Lauroyl-CoA => 2-trans-Dodecenoyl-CoA. Lauroyl-CoA + FAD <=> 2-trans-Dodecenoyl-CoA + FADH2 (R03857, EC 1.3.3.6). Catalysed by acyl-CoA oxidase: CGK93_12455.
10) 2-trans-Dodecenoyl-CoA <=> (S)-3-Hydroxydodecanoyl-CoA. (S)-3-Hydroxydodecanoyl-CoA <=> 2-trans-Dodecenoyl-CoA + H2O (R04170, EC 4.2.1.17). Catalysed by enoyl-CoA hydratase: CGK93_02540.
11) (S)-3-Hydroxydodecanoyl-CoA <=> 3-Oxododecanoyl-CoA. Reaction R04741.
12) 3-Oxododecanoyl-CoA <=> Decanoyl-CoA + Acetyl-CoA. Decanoyl-CoA + Acetyl-CoA <=> CoA + 3-Oxododecanoyl-CoA (R04742, EC 2.3.1.16). Catalysed by acetyl-CoA acyltransferase: CGK93_09235.
13) Decanoyl-CoA => trans-Dec-2-enoyl-CoA. Decanoyl-CoA + FAD <=> trans-Dec-2-enoyl-CoA + FADH2 (R04754, EC 1.3.3.6). Catalysed by acyl-CoA oxidase: CGK93_12455.
14) trans-Dec-2-enoyl-CoA <=> (S)-Hydroxydecanoyl-CoA. (S)-Hydroxydecanoyl-CoA <=> trans-Dec-2-enoyl-CoA + H2O (R04744, EC 4.2.1.17). Catalysed by enoyl-CoA hydratase: CGK93_02540.
15) (S)-Hydroxydecanoyl-CoA <=> 3-Oxodecanoyl-CoA. Reaction R04743.
16) 3-Oxodecanoyl-CoA <=> Octanoyl-CoA + Acetyl-CoA. Octanoyl-CoA + Acetyl-CoA <=> CoA + 3-Oxodecanoyl-CoA (R03778, EC 2.3.1.16). Catalysed by acetyl-CoA acyltransferase: CGK93_09235.
17) Octanoyl-CoA => trans-Oct-2-enoyl-CoA. Octanoyl-CoA + FAD <=> trans-Oct-2-enoyl-CoA + FADH2 (R03777, EC 1.3.3.6). Catalysed by acyl-CoA oxidase: CGK93_12455.
18) trans-Oct-2-enoyl-CoA <=> (S)-3-Hydroxyoctanoyl-CoA. (S)-3-Hydroxyoctanoyl-CoA <=> trans-Oct-2-enoyl-CoA + H2O (R04746, EC 4.2.1.17). Catalysed by enoyl-CoA hydratase: CGK93_02540.
19) (S)-3-Hydroxyoctanoyl-CoA <=> 3-Oxooctanoyl-CoA. Reaction R04745.
20) 3-Oxooctanoyl-CoA <=> Hexanoyl-CoA + Acetyl-CoA. Hexanoyl-CoA + Acetyl-CoA <=> CoA + 3-Oxooctanoyl-CoA (R04747, EC 2.3.1.16). Catalysed by acetyl-CoA acyltransferase: CGK93_09235.
21) Hexanoyl-CoA => trans-Hex-2-enoyl-CoA. Hexanoyl-CoA + FAD <=> trans-Hex-2-enoyl-CoA + FADH2 (R04751, EC 1.3.3.6). Catalysed by acyl-CoA oxidase: CGK93_12455.
22) trans-Hex-2-enoyl-CoA <=> (S)-Hydroxyhexanoyl-CoA. (S)-Hydroxyhexanoyl-CoA <=> trans-Hex-2-enoyl-CoA + H2O (R04749, EC 4.2.1.17). Catalysed by enoyl-CoA hydratase: CGK93_02540.
23) (S)-Hydroxyhexanoyl-CoA <=> 3-Oxohexanoyl-CoA. Reaction R04748.
24) 3-Oxohexanoyl-CoA <=> Butanoyl-CoA + Acetyl-CoA. Acetyl-CoA + Butanoyl-CoA <=> CoA + 3-Oxohexanoyl-CoA (R01177, EC 2.3.1.16, 2.3.1.9). Catalysed by acetyl-CoA C-acetyltransferase: CGK93_02385, CGK93_12465, CGK93_16875; acetyl-CoA acyltransferase: CGK93_09235.
25) Butanoyl-CoA => Crotonoyl-CoA. Butanoyl-CoA + FAD <=> FADH2 + Crotonoyl-CoA (R01175, EC 1.3.3.6). Catalysed by acyl-CoA oxidase: CGK93_12455.
26) Crotonoyl-CoA <=> (S)-3-Hydroxybutanoyl-CoA. (S)-3-Hydroxybutanoyl-CoA <=> Crotonoyl-CoA + H2O (R03026, EC 4.2.1.17). Catalysed by enoyl-CoA hydratase: CGK93_02540.
27) (S)-3-Hydroxybutanoyl-CoA <=> Acetoacetyl-CoA. Reaction R01975.
28) Acetoacetyl-CoA <=> Acetyl-CoA. 2 Acetyl-CoA <=> CoA + Acetoacetyl-CoA (R00238, EC 2.3.1.16, 2.3.1.9). Catalysed by acetyl-CoA C-acetyltransferase: CGK93_02385, CGK93_12465, CGK93_16875; acetyl-CoA acyltransferase: CGK93_09235.

## Further reactions
- Hexadecanoic acid <=> Palmitoyl-CoA. ATP + Hexadecanoic acid + CoA <=> AMP + Palmitoyl-CoA + Diphosphate (R01280, EC 6.2.1.3). Catalysed by long-chain-fatty-acid---CoA ligase: CGK93_06970, CGK93_08715, CGK93_18285.
- Glutaryl-CoA => Crotonoyl-CoA. Glutaryl-CoA + FAD <=> FADH2 + Crotonoyl-CoA + CO2 (R02487, EC 1.3.8.6). Catalysed by glutaryl-CoA dehydrogenase: CGK93_02600, CGK93_03925, CGK93_04990, CGK93_07770, CGK93_17215.
- Primary alcohol <=> Aldehyde. Primary alcohol + NAD+ <=> Aldehyde + NADH + H+ (R00623, EC 1.1.1.1). Catalysed by alcohol dehydrogenase, propanol-preferring: CGK93_17405, CGK93_20310.
- Oxidized rubredoxin => Reduced rubredoxin. 2 Reduced rubredoxin + NAD+ + H+ <=> 2 Oxidized rubredoxin + NADH (R02000, EC 1.18.1.3). Catalysed by 3-phenylpropionate/trans-cinnamate dioxygenase ferredoxin reductase component: CGK93_07130.

## Modules complete in this genome
- beta-Oxidation, acyl-CoA synthesis (M00086)
